Rectum.out.p_ctg.gfa.seq.fa.len.linear.fa.bin.1282 (ParkinsonLab/ChickenGIT_modeling): CMP-legionaminate biosynthesis I
Organism: an organism or community that the file does not name
3 reactions and 2 genes.
The model file names no subsystems; reactions are grouped by the subsystem or pathway that their identifiers have in BiGG, VMH, KEGG or MetaCyc, so a group may be only a fragment of its pathway.

1. L-glutamine:D-fructose-6-phosphate isomerase (deaminating) (rxn00555_c0), EC 2.6.1.16, 5.3.1.19
   L-Glutamine + D-fructose-6-phosphate <-> L-Glutamate + D-Glucosamine phosphate  (cytosol)
   Genes: Rectum_out_p_ctg_gfa_seq_fa_len_linear_f_677070_675262

2. L-glutamine:D-fructose-6-phosphate isomerase (deaminating) (rxn15064_c0), EC 2.6.1.16, 5.3.1.19
   L-Glutamine + 6-O-phosphonato-beta-D-fructofuranose <-> L-Glutamate + D-Glucosamine phosphate  (cytosol)
   Genes: Rectum_out_p_ctg_gfa_seq_fa_len_linear_f_677070_675262

3. D-Glucosamine 1-phosphate 1,6-phosphomutase (rxn01485_c0), EC 5.4.2.10
   D-Glucosamine1-phosphate <-> D-Glucosamine phosphate  (cytosol)
   Genes: Rectum_out_p_ctg_gfa_seq_fa_len_linear_f_305381_306697